A KEGG organism pathway
Organism: Prochlorococcus marinus subsp. pastoris CCMP1986 (Prokaryotes > Bacteria > Cyanobacteriota > Prochlorococcus)
Derived from the reference map by orthology, which does not show that the pathway is active here.

## Reactions
- L-Selenocysteine => L-Alanine + Hydrogen selenide. L-Selenocysteine + Reduced acceptor <=> Hydrogen selenide + L-Alanine + Acceptor (R03599, EC 4.4.1.16). Catalysed by cysteine desulfurase / selenocysteine lyase: PMM0070.
- Hydrogen selenide => Selenophosphoric acid. ATP + Hydrogen selenide + H2O <=> AMP + Selenophosphoric acid + Orthophosphate (R03595, EC 2.7.9.3). Catalysed by selenide, water dikinase: selD (PMM0302).
- Selenate => Adenylyl selenate. ATP + Selenate <=> Diphosphate + Adenylyl selenate (R04929, EC 2.7.7.4). Catalysed by sulfate adenylyltransferase: cysD (PMM0227).
- L-Selenocysteine => L-Selenocystathionine. O-Phosphorylhomoserine + L-Selenocysteine <=> L-Selenocystathionine + Orthophosphate (R04944, EC 2.5.1.48). Catalysed by cystathionine gamma-synthase: PMM0408.
- Selenohomocysteine => L-Selenomethionine. Selenohomocysteine + 5-Methyltetrahydropteroyltri-L-glutamate <=> L-Selenomethionine + Tetrahydropteroyltri-L-glutamate (R09365, EC 2.1.1.13). Catalysed by 5-methyltetrahydrofolate--homocysteine methyltransferase: metH (PMM0877).
- L-Selenomethionine => Selenomethionyl-tRNA(Met). ATP + L-Selenomethionine + tRNA(Met) <=> AMP + Diphosphate + Selenomethionyl-tRNA(Met) (R04773, EC 6.1.1.10). Catalysed by methionyl-tRNA synthetase: metG (PMM0867).
- L-Selenocysteine => L-Selenocystathionine. O-Succinyl-L-homoserine + L-Selenocysteine <=> L-Selenocystathionine + Succinate (R04946, EC 2.5.1.48). Catalysed by cystathionine gamma-synthase: PMM0408.
- Selenite => Hydrogen selenide. Hydrogen selenide + 3 NADP+ + 3 H2O <=> Selenite + 3 NADPH + 5 H+ (R03596, EC 1.8.1.9). Catalysed by thioredoxin reductase (NADPH): trxB (PMM0211), PMM1150.
- Methylselenic acid => Methaneselenol. 2 NADPH + 2 H+ + Methylselenic acid <=> 2 NADP+ + 2 H2O + Methaneselenol (R09372, EC 1.8.1.9). Catalysed by thioredoxin reductase (NADPH): trxB, PMM1150.

The pathway described above: Selenocompound metabolism - Prochlorococcus marinus subsp. pastoris CCMP1986
KEGG pathway pmm00450
Class: Metabolism > Metabolism of other amino acids
